Folate biosynthesis in Caenorhabditis elegans
Subsystem of Caenorhabditis_elegans_metabolic_network_model_iCEL1273 (LewisLabUCSD/celegans_reconciliation), a genome-scale metabolic model of Caenorhabditis elegans. It holds 12 reactions and 7 genes.

reaction | equation | compartment | EC | gene rule | PMID
RMC0023: Tetrahydrofolyl-[Glu](n):L-glutamate gamma-ligase (ADP-forming) (producing 5thf) | 4 ATP + 4 L-Glutamate + 5,6,7,8-Tetrahydrofolate => pentaglutamyl folate (THF) + 4 ADP + 4 H+ + 4 Phosphate | mitochondria | - | F25B5.6 | -
RMC0024: Tetrahydrofolyl-[Glu](n):L-glutamate gamma-ligase (ADP-forming) (producing 7thf) | 2 ATP + 2 L-Glutamate + pentaglutamyl folate (THF) => heptaglutamyl folate (THF) + 2 ADP + 2 H+ + 2 Phosphate | mitochondria | - | F25B5.6 | -
RC00424: GTP cyclohydrolase I | GTP + H2O => 2-Amino-4-hydroxy-6-(erythro-1,2,3-trihydroxypropyl)dihydropteridine triphosphate + Formate + H+ | cytosol | - | cat-4 | -
RC04286: 2-amino-4-hydroxy-6-(erythro-1,2,3-trihydroxypropyl) dihydropteridine triphosphate lyase | 2-Amino-4-hydroxy-6-(erythro-1,2,3-trihydroxypropyl)dihydropteridine triphosphate => 6-Pyruvoyl-5,6,7,8-tetrahydropterin + Inorganic triphosphate | cytosol | - | ptps-1 | -
RCC0157: sepiapterin reductase | 6-Pyruvoyl-5,6,7,8-tetrahydropterin + 2 H+ + 2 NADPH => 2 NADP+ + Tetrahydrobiopterin | cytosol | - | unknown gene | -
RC04620: 2-Amino-4-hydroxy-6-(erythro-1,2,3-trihydroxypropyl) dihydropteridine triphosphate phosphohydrolase (alkaline optimum) | 2-Amino-4-hydroxy-6-(erythro-1,2,3-trihydroxypropyl)dihydropteridine triphosphate + 3 H2O => Dihydroneopterin + 2 H+ + 3 Phosphate | cytosol | - | Y105C5B.3 | -
RC01793: 5,6,7,8-tetrahydrobiopterin:NAD+ oxidoreductase | 6,7-Dihydrobiopterin + H+ + NADH => NAD+ + Tetrahydrobiopterin | cytosol | - | qdpr-1 | -
RC01794: 5,6,7,8-tetrahydrobiopterin:NADP+ oxidoreductase | 6,7-Dihydrobiopterin + H+ + NADPH => NADP+ + Tetrahydrobiopterin | cytosol | - | qdpr-1 | -
RC09394: cyclic pyranopterin phosphate synthase | GTP => Cyclic pyranopterin monophosphate + Diphosphate | cytosol | - | moc-5 or F49H6.5 | -
Boundary reactions, cytosol, leaves the system: heptaglutamyl folate (THF); Dihydroneopterin.
Boundary reactions, mitochondria, leaves the system: heptaglutamyl folate (THF).

Genes: F25B5.6, cat-4, ptps-1, qdpr-1, Y105C5B.3, moc-5, F49H6.5